# Metabolic pathways - Vreelandella sulfidaeris (part 3 of 8)
KEGG pathway hsr01100
Organism: Vreelandella sulfidaeris (Prokaryotes > Bacteria > other Gammaproteobacteria > Vreelandella)
The steps and any description are KEGG's general ones. This genome's genes are matched to them by orthology.

Valine/isoleucine biosynthesis, pyruvate => valine / 2-oxobutanoate => isoleucine (module M00019, partly present):
Alternative to steps 2-3: (S)-2-Acetolactate => (R)-2,3-Dihydroxy-3-methylbutanoate. (R)-2,3-Dihydroxy-3-methylbutanoate + NADP+ <=> (S)-2-Acetolactate + NADPH + H+ (R04439, EC 1.1.1.86). Catalysed by ketol-acid reductoisomerase: HSBAA_51840.
(4) (R)-2,3-Dihydroxy-3-methylbutanoate <=> 3-Methyl-2-oxobutanoic acid. (R)-2,3-Dihydroxy-3-methylbutanoate <=> 3-Methyl-2-oxobutanoic acid + H2O (R04441, EC 4.2.1.9). Catalysed by dihydroxy-acid dehydratase: ilvD_1 (HSBAA_19780), ilvD_2 (HSBAA_44600).
(5) 3-Methyl-2-oxobutanoic acid <=> L-Valine. Reaction R01214. No gene is listed for this step.
(6) New starting compound: 2-Oxobutanoate <=> (S)-2-Aceto-2-hydroxybutanoate. Pyruvate + 2-Oxobutanoate <=> (S)-2-Aceto-2-hydroxybutanoate + CO2 (R08648, EC 2.2.1.6). Catalysed by acetolactate synthase I/II/III large subunit: HSBAA_57660; acetolactate synthase I/III small subunit: ilvH.
(7) (S)-2-Aceto-2-hydroxybutanoate <=> (R)-3-Hydroxy-3-methyl-2-oxopentanoate (R05069, EC 1.1.1.86). Catalysed by ketol-acid reductoisomerase: HSBAA_51840.
(8) (R)-3-Hydroxy-3-methyl-2-oxopentanoate => (R)-2,3-Dihydroxy-3-methylpentanoate. (R)-2,3-Dihydroxy-3-methylpentanoate + NADP+ <=> (R)-3-Hydroxy-3-methyl-2-oxopentanoate + NADPH + H+ (R05068, EC 1.1.1.86). Catalysed by ketol-acid reductoisomerase: HSBAA_51840.
(9) (R)-2,3-Dihydroxy-3-methylpentanoate <=> (S)-3-Methyl-2-oxopentanoic acid. (R)-2,3-Dihydroxy-3-methylpentanoate <=> (S)-3-Methyl-2-oxopentanoic acid + H2O (R05070, EC 4.2.1.9). Catalysed by dihydroxy-acid dehydratase: ilvD_1, ilvD_2.
(10) (S)-3-Methyl-2-oxopentanoic acid <=> L-Isoleucine. Reaction R02199. No gene is listed for this step.

Tetrahydrofolate biosynthesis, GTP => THF (module M00126, partly present):
(1) GTP <=> Formamidopyrimidine nucleoside triphosphate. GTP + H2O <=> Formamidopyrimidine nucleoside triphosphate (R00428, EC 3.5.4.16). Catalysed by GTP cyclohydrolase IA: HSBAA_28030.
(2) Formamidopyrimidine nucleoside triphosphate <=> 2,5-Diaminopyrimidine nucleoside triphosphate. Formamidopyrimidine nucleoside triphosphate + H2O <=> 2,5-Diaminopyrimidine nucleoside triphosphate + Formate (R05046, EC 3.5.4.16). Catalysed by GTP cyclohydrolase IA: HSBAA_28030.
(3) 2,5-Diaminopyrimidine nucleoside triphosphate <=> 2,5-Diamino-6-(5'-triphosphoryl-3',4'-trihydroxy-2'-oxopentyl)-amino-4-oxopyrimidine (R05048, EC 3.5.4.16). Catalysed by GTP cyclohydrolase IA: HSBAA_28030.
(4) 2,5-Diamino-6-(5'-triphosphoryl-3',4'-trihydroxy-2'-oxopentyl)-amino-4-oxopyrimidine <=> 7,8-Dihydroneopterin 3'-triphosphate. 7,8-Dihydroneopterin 3'-triphosphate + H2O <=> 2,5-Diamino-6-(5'-triphosphoryl-3',4'-trihydroxy-2'-oxopentyl)-amino-4-oxopyrimidine (R04639, EC 3.5.4.16). Catalysed by GTP cyclohydrolase IA: HSBAA_28030.
(5) 7,8-Dihydroneopterin 3'-triphosphate <=> Dihydroneopterin phosphate. Reaction R04638. No gene is listed for this step.
(6) Dihydroneopterin phosphate <=> 7,8-Dihydroneopterin. Reaction R04621. No gene is listed for this step.
(7) 7,8-Dihydroneopterin <=> 6-(Hydroxymethyl)-7,8-dihydropterin. 7,8-Dihydroneopterin <=> Glycolaldehyde + 6-(Hydroxymethyl)-7,8-dihydropterin (R03504, EC 4.1.2.25). Catalysed by 7,8-dihydroneopterin aldolase/epimerase/oxygenase: folB (HSBAA_49390).
(8) 6-(Hydroxymethyl)-7,8-dihydropterin <=> 6-Hydroxymethyl-7,8-dihydropterin diphosphate. ATP + 6-(Hydroxymethyl)-7,8-dihydropterin <=> AMP + 6-Hydroxymethyl-7,8-dihydropterin diphosphate (R03503, EC 2.7.6.3). Catalysed by 2-amino-4-hydroxy-6-hydroxymethyldihydropteridine diphosphokinase: HSBAA_05610, folK-2 (HSBAA_49400), HSBAA_62610.
(9) From the product of step 7: 6-(Hydroxymethyl)-7,8-dihydropterin <=> Dihydropteroate. Reaction R03066. No gene is listed for this step.
(10) From the product of step 8: 6-Hydroxymethyl-7,8-dihydropterin diphosphate <=> Dihydropteroate. Reaction R03067. No gene is listed for this step.
(11) Dihydropteroate <=> Dihydrofolate. ATP + Dihydropteroate + L-Glutamate <=> ADP + Orthophosphate + Dihydrofolate (R02237, EC 6.3.2.12, 6.3.2.17). Catalysed by dihydrofolate synthase / folylpolyglutamate synthase: HSBAA_37110.
(12) Dihydrofolate <=> Tetrahydrofolate. Tetrahydrofolate + NAD+ <=> Dihydrofolate + NADH + H+ (R00936, EC 1.5.1.3). Catalysed by dihydrofolate reductase: HSBAA_20660, folA (HSBAA_30430). Alternatively: Tetrahydrofolate + NADP+ <=> Dihydrofolate + NADPH + H+ (R00939, EC 1.5.1.3). Catalysed by dihydrofolate reductase: HSBAA_20660, folA.

KDO2-lipid A biosynthesis, Raetz pathway, LpxL-LpxM type (module M00060, partly present):
(1) UDP-N-acetyl-alpha-D-glucosamine <=> UDP-3-O-(3-hydroxytetradecanoyl)-N-acetylglucosamine. (3R)-3-Hydroxytetradecanoyl-[acyl-carrier protein] + UDP-N-acetyl-alpha-D-glucosamine <=> Acyl-carrier protein + UDP-3-O-(3-hydroxytetradecanoyl)-N-acetylglucosamine (R04567, EC 2.3.1.129). Catalysed by UDP-N-acetylglucosamine acyltransferase: HSBAA_07500.
(2) UDP-3-O-(3-hydroxytetradecanoyl)-N-acetylglucosamine <=> UDP-3-O-(3-hydroxytetradecanoyl)-D-glucosamine. UDP-3-O-(3-hydroxytetradecanoyl)-N-acetylglucosamine + H2O <=> UDP-3-O-(3-hydroxytetradecanoyl)-D-glucosamine + Acetate (R04587, EC 3.5.1.108). Catalysed by UDP-3-O-[3-hydroxymyristoyl] N-acetylglucosamine deacetylase: HSBAA_24860.
(3) UDP-3-O-(3-hydroxytetradecanoyl)-D-glucosamine <=> UDP-2,3-bis(3-hydroxytetradecanoyl)glucosamine. UDP-3-O-(3-hydroxytetradecanoyl)-D-glucosamine + (3R)-3-Hydroxytetradecanoyl-[acyl-carrier protein] <=> UDP-2,3-bis(3-hydroxytetradecanoyl)glucosamine + Acyl-carrier protein (R04550, EC 2.3.1.191). Catalysed by UDP-3-O-[3-hydroxymyristoyl] glucosamine N-acyltransferase: lpxD (HSBAA_07480).
(4) UDP-2,3-bis(3-hydroxytetradecanoyl)glucosamine <=> Lipid X. UDP-2,3-bis(3-hydroxytetradecanoyl)glucosamine + H2O <=> UMP + Lipid X (R04549, EC 3.6.1.54). Catalysed by UDP-2,3-diacylglucosamine hydrolase: lpxH (HSBAA_35050).
(5) UDP-2,3-bis(3-hydroxytetradecanoyl)glucosamine + Lipid X <=> Lipid A disaccharide. UDP-2,3-bis(3-hydroxytetradecanoyl)glucosamine + Lipid X <=> UDP + Lipid A disaccharide (R04606, EC 2.4.1.182). Catalysed by lipid-A-disaccharide synthase: HSBAA_07520, HSBAA_07530.
(6) Lipid A disaccharide <=> 2,3,2'3'-Tetrakis(3-hydroxytetradecanoyl)-D-glucosaminyl-1,6-beta-D-glucosamine 1,4'-bisphosphate. ATP + Lipid A disaccharide <=> ADP + 2,3,2'3'-Tetrakis(3-hydroxytetradecanoyl)-D-glucosaminyl-1,6-beta-D-glucosamine 1,4'-bisphosphate (R04657, EC 2.7.1.130). Catalysed by tetraacyldisaccharide 4'-kinase: lpxK (HSBAA_25100).
(7) 2,3,2'3'-Tetrakis(3-hydroxytetradecanoyl)-D-glucosaminyl-1,6-beta-D-glucosamine 1,4'-bisphosphate <=> 3-Deoxy-D-manno-octulosonyl-lipid IV(A). 2,3,2'3'-Tetrakis(3-hydroxytetradecanoyl)-D-glucosaminyl-1,6-beta-D-glucosamine 1,4'-bisphosphate + CMP-3-deoxy-D-manno-octulosonate <=> 3-Deoxy-D-manno-octulosonyl-lipid IV(A) + CMP (R04658, EC 2.4.99.12). Catalysed by 3-deoxy-D-manno-octulosonic-acid transferase: HSBAA_00420.
(8) 3-Deoxy-D-manno-octulosonyl-lipid IV(A) <=> KDO2-lipid IVA. 3-Deoxy-D-manno-octulosonyl-lipid IV(A) + CMP-3-deoxy-D-manno-octulosonate <=> KDO2-lipid IVA + CMP (R05074, EC 2.4.99.13). Catalysed by 3-deoxy-D-manno-octulosonic-acid transferase: HSBAA_00420.
(9) KDO2-lipid IVA <=> Lauroyl-KDO2-lipid IV(A). Dodecanoyl-[acyl-carrier protein] + KDO2-lipid IVA <=> Lauroyl-KDO2-lipid IV(A) + Acyl-carrier protein (R05146, EC 2.3.1.241). Catalysed by Kdo2-lipid IVA lauroyltransferase/acyltransferase: HSBAA_15680, HSBAA_49610.
(10) Lauroyl-KDO2-lipid IV(A) <=> KDO2-lipid A. Reaction R05075. No gene is listed for this step.

Glycolysis (Embden-Meyerhof pathway), glucose => pyruvate (module M00001, partly present):
(1) alpha-D-Glucose <=> alpha-D-Glucose 6-phosphate. Reaction R01786 or R02189 or R09085. No gene is listed for this step.
(2) alpha-D-Glucose 6-phosphate <=> D-Fructose 6-phosphate (R13199, EC 5.3.1.9). Catalysed by glucose-6-phosphate isomerase: pgi_1 (HSBAA_20790), pgi_2 (HSBAA_22970), HSBAA_39850, HSBAA_39860.
(3) D-Fructose 6-phosphate <=> D-Fructose 1,6-bisphosphate. ATP + D-Fructose 6-phosphate <=> ADP + D-Fructose 1,6-bisphosphate (R00756, EC 2.7.1.11). Catalysed by ATP-dependent phosphofructokinase / diphosphate-dependent phosphofructokinase: HSBAA_28250.
(4) D-Fructose 1,6-bisphosphate <=> Glycerone phosphate + D-Glyceraldehyde 3-phosphate. Reaction R01068 (HSBAA_00890, fbaB), as in step 5 of module M00165.
(5) Glycerone phosphate <=> D-Glyceraldehyde 3-phosphate. Reaction R01015 (tpiA), as in step 1 of module M00002.
(6) D-Glyceraldehyde 3-phosphate <=> 3-Phospho-D-glyceroyl phosphate. Reaction R01061 (HSBAA_37680, gap), as in step 2 of module M00002.
(7) 3-Phospho-D-glyceroyl phosphate <=> 3-Phospho-D-glycerate. Reaction R01512 (HSBAA_00910), as in step 3 of module M00002.
(8) 3-Phospho-D-glycerate <=> 2-Phospho-D-glycerate. Reaction R01518 (HSBAA_00660), as in step 4 of module M00002.
(9) 2-Phospho-D-glycerate <=> Phosphoenolpyruvate. Reaction R00658 (HSBAA_10550, HSBAA_10560), as in step 5 of module M00002.
(10) Phosphoenolpyruvate <=> Pyruvate. Reaction R00200 (pykA, HSBAA_51490), as in step 6 of module M00002.

Methionine biosynthesis, aspartate => homoserine => methionine (module M00017, partly present):
(1) L-Aspartate <=> 4-Phospho-L-aspartate. Reaction R00480 (HSBAA_10670), as in step 1 of module M00018.
(2) 4-Phospho-L-aspartate <=> L-Aspartate 4-semialdehyde. Reaction R02291 (HSBAA_37250), as in step 2 of module M00018.
(3) L-Aspartate 4-semialdehyde <=> L-Homoserine. Reaction R01773 (HSBAA_06440), as in step 3 of module M00018. Alternatively: Reaction R01775 (HSBAA_06440), as in step 3 of module M00018.
(4) L-Homoserine <=> O-Succinyl-L-homoserine. Succinyl-CoA + L-Homoserine <=> CoA + O-Succinyl-L-homoserine (R01777, EC 2.3.1.46). Catalysed by homoserine O-acetyltransferase/O-succinyltransferase: HSBAA_09950.
(5) O-Succinyl-L-homoserine <=> L-Cystathionine. Reaction R03260. No gene is listed for this step.
(6) From the product of step 3: L-Homoserine <=> O-Phospho-L-homoserine. Reaction R01771 (thrB), as in step 4 of module M00018.
(7) O-Phospho-L-homoserine <=> L-Cystathionine. Reaction R13363. No gene is listed for this step.
(8) L-Cystathionine <=> L-Homocysteine. L-Cystathionine + H2O <=> L-Homocysteine + Ammonia + Pyruvate (R01286, EC 4.4.1.13). Catalysed by cysteine-S-conjugate beta-lyase: HSBAA_06100.
(9) L-Homocysteine <=> L-Methionine. 5-Methyltetrahydrofolate + L-Homocysteine <=> Tetrahydrofolate + L-Methionine (R00946, EC 2.1.1.13). Catalysed by 5-methyltetrahydrofolate--homocysteine methyltransferase: HSBAA_32770. Alternatively: 5-Methyltetrahydropteroyltri-L-glutamate + L-Homocysteine <=> Tetrahydropteroyltri-L-glutamate + L-Methionine (R04405, EC 2.1.1.14). Catalysed by 5-methyltetrahydropteroyltriglutamate--homocysteine methyltransferase: HSBAA_53640.

Reductive citrate cycle (Arnon-Buchanan cycle) (module M00173, partly present):
(1) Acetyl-CoA <=> Pyruvate. Reaction R01196 or R10866. No gene is listed for this step.
(2) Pyruvate <=> Phosphoenolpyruvate. ATP + Pyruvate + H2O <=> AMP + Phosphoenolpyruvate + Orthophosphate (R00199, EC 2.7.9.2). Catalysed by pyruvate, water dikinase: HSBAA_36230.
(3) Phosphoenolpyruvate <=> Oxaloacetate. Orthophosphate + Oxaloacetate <=> H2O + Phosphoenolpyruvate + CO2 (R00345, EC 4.1.1.31). Catalysed by phosphoenolpyruvate carboxylase: HSBAA_26220.
(4) Oxaloacetate <=> (S)-Malate. Reaction R00342 (HSBAA_20500), as in step 10 of module M00009.
(5) (S)-Malate <=> Fumarate. Reaction R01082 (HSBAA_31840, fumC1), as in step 9 of module M00009.
(6) Fumarate <=> Succinate. Reaction R02164 (HSBAA_16780, sdhB, sdhD, frdA, HSBAA_59540, frdC, HSBAA_59520), as in step 8 of module M00009.
(7) Succinate <=> Succinyl-CoA. Reaction R00405 (HSBAA_16890, HSBAA_16900, HSBAA_16870), as in step 7 of module M00009.
(8) Succinyl-CoA <=> 2-Oxoglutarate. Reaction R01197. No gene is listed for this step.
(9) 2-Oxoglutarate <=> Isocitrate. Reaction R00267 (icd), as in step 3 of module M00009.
(10) Isocitrate <=> cis-Aconitate. Reaction R01900 (HSBAA_55290, HSBAA_55270, HSBAA_55280), as in step 2 of module M00009.
(11) cis-Aconitate <=> Citrate. Reaction R01325 (HSBAA_55290, HSBAA_55270, HSBAA_55280), as in step 2 of module M00009.
(12) Citrate <=> (3S)-Citryl-CoA. Reaction R01322. No gene is listed for this step.
(13) (3S)-Citryl-CoA <=> Oxaloacetate + Acetyl-CoA. Reaction R00354. No gene is listed for this step.

Photorespiration (module M00532, partly present):
(1) D-Ribulose 1,5-bisphosphate <=> 2-Phosphoglycolate + 3-Phospho-D-glycerate. Reaction R03140. No gene is listed for this step.
(2) 2-Phosphoglycolate <=> Glycolate. 2-Phosphoglycolate + H2O <=> Glycolate + Orthophosphate (R01334, EC 3.1.3.18). Catalysed by phosphoglycolate phosphatase: HSBAA_42440.
(3) Glycolate + Oxygen <=> Glyoxylate + Hydrogen peroxide (R00475, EC 1.1.3.15). Catalysed by glycolate dehydrogenase FAD-linked subunit: HSBAA_52080, HSBAA_52250; glycolate dehydrogenase iron-sulfur subunit: HSBAA_52300.
(4) Hydrogen peroxide => Oxygen. 2 Hydrogen peroxide <=> Oxygen + 2 H2O (R00009, EC 1.11.1.6). Catalysed by catalase: HSBAA_16580.
(5) From the product of step 3: Glyoxylate + L-Glutamate <=> 2-Oxoglutarate + Glycine. Glycine + 2-Oxoglutarate <=> Glyoxylate + L-Glutamate (R00372, EC 2.6.1.44). Catalysed by alanine-glyoxylate transaminase / serine-glyoxylate transaminase / serine-pyruvate transaminase: HSBAA_52090.
Alternative to step 5: Glyoxylate <=> Glycine. L-Alanine + Glyoxylate <=> Pyruvate + Glycine (R00369, EC 2.6.1.44). Catalysed by alanine-glyoxylate transaminase / serine-glyoxylate transaminase / serine-pyruvate transaminase: HSBAA_52090.
(6) Glycine <=> L-Serine. 5,10-Methylenetetrahydrofolate + Glycine + H2O <=> Tetrahydrofolate + L-Serine (R00945, EC 2.1.2.1). Catalysed by glycine hydroxymethyltransferase: HSBAA_19110.
(7) L-Serine + Glyoxylate <=> Hydroxypyruvate + Glycine (R00588, EC 2.6.1.45). Catalysed by alanine-glyoxylate transaminase / serine-glyoxylate transaminase / serine-pyruvate transaminase: HSBAA_52090.
(8) Hydroxypyruvate <=> D-Glycerate. D-Glycerate + NAD+ <=> Hydroxypyruvate + NADH + H+ (R01388, EC 1.1.1.81). Catalysed by glyoxylate/hydroxypyruvate reductase: HSBAA_50560. Alternatively: D-Glycerate + NADP+ <=> Hydroxypyruvate + NADPH + H+ (R01392, EC 1.1.1.79, 1.1.1.81). Catalysed by glyoxylate/hydroxypyruvate reductase: HSBAA_50560.
(9) D-Glycerate <=> 3-Phospho-D-glycerate. Reaction R01514. No gene is listed for this step.
(10) From the product of step 7: Glycine <=> Ammonia. Reaction R01221 (HSBAA_31370, lpdG, HSBAA_31440, HSBAA_31400), as in step 4 of module M00621.

De novo purine biosynthesis, PRPP + glutamine => IMP (module M00048, partly present):
(1) 5-Phospho-alpha-D-ribose 1-diphosphate + L-Glutamine <=> 5-Phosphoribosylamine. 5-Phosphoribosylamine + Diphosphate + L-Glutamate <=> L-Glutamine + 5-Phospho-alpha-D-ribose 1-diphosphate + H2O (R01072, EC 2.4.2.14). Catalysed by amidophosphoribosyltransferase: HSBAA_37060.
(2) 5-Phosphoribosylamine <=> 5'-Phosphoribosylglycinamide. Reaction R04144. No gene is listed for this step.
(3) 5'-Phosphoribosylglycinamide <=> 5'-Phosphoribosyl-N-formylglycinamide. 10-Formyltetrahydrofolate + 5'-Phosphoribosylglycinamide <=> Tetrahydrofolate + 5'-Phosphoribosyl-N-formylglycinamide (R04325, EC 2.1.2.2). Catalysed by phosphoribosylglycinamide formyltransferase 1: HSBAA_36800.
(4) 5'-Phosphoribosyl-N-formylglycinamide <=> 2-(Formamido)-N1-(5'-phosphoribosyl)acetamidine. Reaction R04463. No gene is listed for this step.
(5) 2-(Formamido)-N1-(5'-phosphoribosyl)acetamidine <=> Aminoimidazole ribotide. ATP + 2-(Formamido)-N1-(5'-phosphoribosyl)acetamidine <=> ADP + Orthophosphate + Aminoimidazole ribotide (R04208, EC 6.3.3.1). Catalysed by phosphoribosylformylglycinamidine cyclo-ligase: purM (HSBAA_36790).
(6) Aminoimidazole ribotide <=> 5-Carboxyamino-1-(5-phospho-D-ribosyl)imidazole. ATP + Aminoimidazole ribotide + HCO3- <=> ADP + Orthophosphate + 5-Carboxyamino-1-(5-phospho-D-ribosyl)imidazole (R07404, EC 6.3.4.18). Catalysed by 5-(carboxyamino)imidazole ribonucleotide synthase: purK (HSBAA_44520).
(7) 5-Carboxyamino-1-(5-phospho-D-ribosyl)imidazole <=> 1-(5-Phospho-D-ribosyl)-5-amino-4-imidazolecarboxylate (R07405, EC 5.4.99.18). Catalysed by 5-(carboxyamino)imidazole ribonucleotide mutase: purE (HSBAA_44530).
(8) 1-(5-Phospho-D-ribosyl)-5-amino-4-imidazolecarboxylate <=> 1-(5'-Phosphoribosyl)-5-amino-4-(N-succinocarboxamide)-imidazole. Reaction R04591. No gene is listed for this step.
(9) 1-(5'-Phosphoribosyl)-5-amino-4-(N-succinocarboxamide)-imidazole <=> 1-(5'-Phosphoribosyl)-5-amino-4-imidazolecarboxamide. 1-(5'-Phosphoribosyl)-5-amino-4-(N-succinocarboxamide)-imidazole <=> Fumarate + 1-(5'-Phosphoribosyl)-5-amino-4-imidazolecarboxamide (R04559, EC 4.3.2.2). Catalysed by adenylosuccinate lyase: HSBAA_17490.
(10) 1-(5'-Phosphoribosyl)-5-amino-4-imidazolecarboxamide <=> 1-(5'-Phosphoribosyl)-5-formamido-4-imidazolecarboxamide. 10-Formyltetrahydrofolate + 1-(5'-Phosphoribosyl)-5-amino-4-imidazolecarboxamide <=> Tetrahydrofolate + 1-(5'-Phosphoribosyl)-5-formamido-4-imidazolecarboxamide (R04560, EC 2.1.2.3). Catalysed by phosphoribosylaminoimidazolecarboxamide formyltransferase / IMP cyclohydrolase: purH (HSBAA_28080).
(11) 1-(5'-Phosphoribosyl)-5-formamido-4-imidazolecarboxamide <=> IMP. IMP + H2O <=> 1-(5'-Phosphoribosyl)-5-formamido-4-imidazolecarboxamide (R01127, EC 3.5.4.10). Catalysed by phosphoribosylaminoimidazolecarboxamide formyltransferase / IMP cyclohydrolase: purH.

Pentose phosphate pathway (Pentose phosphate cycle) (module M00004, partly present):
(1) beta-D-Glucose 6-phosphate <=> D-Glucono-1,5-lactone 6-phosphate. beta-D-Glucose 6-phosphate + NADP+ <=> D-Glucono-1,5-lactone 6-phosphate + NADPH + H+ (R02736, EC 1.1.1.363, 1.1.1.49). Catalysed by glucose-6-phosphate 1-dehydrogenase: zwf (HSBAA_39520). Alternatively: beta-D-Glucose 6-phosphate + NAD+ <=> D-Glucono-1,5-lactone 6-phosphate + NADH + H+ (R10907, EC 1.1.1.363). Catalysed by glucose-6-phosphate 1-dehydrogenase: zwf.
(2) D-Glucono-1,5-lactone 6-phosphate <=> 6-Phospho-D-gluconate. Reaction R02035. No gene is listed for this step.
(3) 6-Phospho-D-gluconate <=> D-Ribulose 5-phosphate. Reaction R01528 or R10221. No gene is listed for this step.
(4) D-Ribulose 5-phosphate <=> D-Xylulose 5-phosphate. Reaction R01529 (rpe), as in step 13 of module M00165.
(5) From the product of step 3: D-Ribulose 5-phosphate <=> D-Ribose 5-phosphate. Reaction R01056 (HSBAA_00440), as in step 12 of module M00165.
(6) D-Ribose 5-phosphate + D-Xylulose 5-phosphate <=> Sedoheptulose 7-phosphate + D-Glyceraldehyde 3-phosphate. Reaction R01641 (HSBAA_00990, HSBAA_01000, HSBAA_01010), as in step 11 of module M00165.
(7) Sedoheptulose 7-phosphate + D-Glyceraldehyde 3-phosphate <=> D-Erythrose 4-phosphate + D-Fructose 6-phosphate. Reaction R08575. No gene is listed for this step.
(8) D-Erythrose 4-phosphate + D-Xylulose 5-phosphate <=> D-Fructose 6-phosphate + D-Glyceraldehyde 3-phosphate. Reaction R01067 (HSBAA_00990, HSBAA_01000, HSBAA_01010), as in step 7 of module M00165.
(9) D-Fructose 6-phosphate <=> alpha-D-Glucose 6-phosphate. Reaction R13199 (pgi_1, pgi_2, HSBAA_39850, HSBAA_39860), as in step 2 of module M00001.
(10) alpha-D-Glucose 6-phosphate <=> beta-D-Glucose 6-phosphate (R02739, EC 5.1.3.15, 5.3.1.9). Catalysed by glucose-6-phosphate 1-epimerase: HSBAA_17240; glucose-6-phosphate isomerase: pgi_1, pgi_2, HSBAA_39850, HSBAA_39860.

Lysine biosynthesis, succinyl-DAP pathway, aspartate => lysine (module M00016, partly present):
(1) L-Aspartate <=> 4-Phospho-L-aspartate. Reaction R00480 (HSBAA_10670), as in step 1 of module M00018.
(2) 4-Phospho-L-aspartate <=> L-Aspartate 4-semialdehyde. Reaction R02291 (HSBAA_37250), as in step 2 of module M00018.
(3) L-Aspartate 4-semialdehyde <=> (2S,4S)-4-Hydroxy-2,3,4,5-tetrahydrodipicolinate. L-Aspartate 4-semialdehyde + Pyruvate <=> (2S,4S)-4-Hydroxy-2,3,4,5-tetrahydrodipicolinate + H2O (R10147, EC 4.3.3.7). Catalysed by 4-hydroxy-tetrahydrodipicolinate synthase: HSBAA_45280, HSBAA_52950.
(4) (2S,4S)-4-Hydroxy-2,3,4,5-tetrahydrodipicolinate <=> 2,3,4,5-Tetrahydrodipicolinate. 2,3,4,5-Tetrahydrodipicolinate + NAD+ + H2O <=> (2S,4S)-4-Hydroxy-2,3,4,5-tetrahydrodipicolinate + NADH + H+ (R04198, EC 1.17.1.8). Catalysed by 4-hydroxy-tetrahydrodipicolinate reductase: dapB (HSBAA_05240). Alternatively: 2,3,4,5-Tetrahydrodipicolinate + NADP+ + H2O <=> (2S,4S)-4-Hydroxy-2,3,4,5-tetrahydrodipicolinate + NADPH + H+ (R04199, EC 1.17.1.8). Catalysed by 4-hydroxy-tetrahydrodipicolinate reductase: dapB.
(5) 2,3,4,5-Tetrahydrodipicolinate <=> N-Succinyl-2-L-amino-6-oxoheptanedioate. Reaction R04365. No gene is listed for this step.
(6) N-Succinyl-2-L-amino-6-oxoheptanedioate <=> N-Succinyl-LL-2,6-diaminoheptanedioate. N-Succinyl-LL-2,6-diaminoheptanedioate + 2-Oxoglutarate <=> N-Succinyl-2-L-amino-6-oxoheptanedioate + L-Glutamate (R04475, EC 2.6.1.17). Catalysed by acetylornithine/N-succinyldiaminopimelate aminotransferase: HSBAA_46860; N-succinyldiaminopimelate aminotransferase: HSBAA_07150.
(7) N-Succinyl-LL-2,6-diaminoheptanedioate <=> LL-2,6-Diaminoheptanedioate. Reaction R02734. No gene is listed for this step.
(8) LL-2,6-Diaminoheptanedioate <=> meso-2,6-Diaminoheptanedioate (R02735, EC 5.1.1.7). Catalysed by diaminopimelate epimerase: dapF (HSBAA_64690).
(9) meso-2,6-Diaminoheptanedioate <=> L-Lysine. meso-2,6-Diaminoheptanedioate <=> L-Lysine + CO2 (R00451, EC 4.1.1.20). Catalysed by diaminopimelate decarboxylase: HSBAA_64710, HSBAA_64720.

Heme biosynthesis, plants and bacteria, glutamate => heme (module M00121, partly present):
(1) L-Glutamate <=> L-Glutamyl-tRNA(Glu). Reaction R05578. No gene is listed for this step.
(2) L-Glutamyl-tRNA(Glu) <=> (S)-4-Amino-5-oxopentanoate. Reaction R04109. No gene is listed for this step.
(3) (S)-4-Amino-5-oxopentanoate <=> 5-Aminolevulinate. 5-Aminolevulinate <=> (S)-4-Amino-5-oxopentanoate (R02272, EC 5.4.3.8). Catalysed by glutamate-1-semialdehyde 2,1-aminomutase: HSBAA_66840.
(4) 5-Aminolevulinate <=> Porphobilinogen. 2 5-Aminolevulinate <=> Porphobilinogen + 2 H2O (R00036, EC 4.2.1.24). Catalysed by porphobilinogen synthase: HSBAA_53590.
(5) Porphobilinogen <=> Hydroxymethylbilane. 4 Porphobilinogen + H2O <=> Hydroxymethylbilane + 4 Ammonia (R00084, EC 2.5.1.61). Catalysed by hydroxymethylbilane synthase: hemC (HSBAA_64800).
(6) Hydroxymethylbilane <=> Uroporphyrinogen III. Hydroxymethylbilane <=> Uroporphyrinogen III + H2O (R03165, EC 4.2.1.75). Catalysed by uroporphyrinogen-III synthase: HSBAA_64810.
(7) Uroporphyrinogen III <=> Coproporphyrinogen III. Uroporphyrinogen III <=> Coproporphyrinogen III + 4 CO2 (R03197, EC 4.1.1.37). Catalysed by uroporphyrinogen decarboxylase: HSBAA_62920, HSBAA_62930.
(8) Coproporphyrinogen III <=> Protoporphyrinogen IX. Coproporphyrinogen III + Oxygen <=> Protoporphyrinogen IX + 2 CO2 + 2 H2O (R03220, EC 1.3.3.3). Catalysed by coproporphyrinogen III oxidase: hemF (HSBAA_08910). Alternatively: Coproporphyrinogen III + 2 S-Adenosyl-L-methionine <=> Protoporphyrinogen IX + 2 CO2 + 2 L-Methionine + 2 5'-Deoxyadenosine (R06895, EC 1.3.98.3). Catalysed by oxygen-independent coproporphyrinogen III oxidase: HSBAA_52480.
(9) Protoporphyrinogen IX <=> Protoporphyrin. Protoporphyrinogen IX + 3 Acceptor <=> Protoporphyrin + 3 Reduced acceptor (R12605, EC 1.3.99.-). Catalysed by protoporphyrinogen IX oxidase: HSBAA_40050, HSBAA_66810.
(10) Protoporphyrin <=> Heme. Reaction R00310. No gene is listed for this step.

Pimeloyl-ACP biosynthesis, BioC-BioH pathway, malonyl-ACP => pimeloyl-ACP (module M00572, partly present):
(1) Malonyl-[acyl-carrier protein] <=> Malonyl-[acp] methyl ester. S-Adenosyl-L-methionine + Malonyl-[acyl-carrier protein] <=> S-Adenosyl-L-homocysteine + Malonyl-[acp] methyl ester (R09543, EC 2.1.1.197). Catalysed by malonyl-CoA O-methyltransferase: bioC (HSBAA_08640).
(2) Malonyl-[acp] methyl ester <=> 3-Ketoglutaryl-[acp] methyl ester. Malonyl-[acp] methyl ester + Malonyl-[acyl-carrier protein] <=> 3-Ketoglutaryl-[acp] methyl ester + CO2 + Acyl-carrier protein (R10115, EC 2.3.1.179, 2.3.1.41). Catalysed by 3-oxoacyl-[acyl-carrier-protein] synthase I: fabB; 3-oxoacyl-[acyl-carrier-protein] synthase II: fabF.
(3) 3-Ketoglutaryl-[acp] methyl ester <=> 3-Hydroxyglutaryl-[acp] methyl ester. 3-Ketoglutaryl-[acp] methyl ester + NADPH + H+ <=> 3-Hydroxyglutaryl-[acp] methyl ester + NADP+ (R10116, EC 1.1.1.100). Catalysed by 3-oxoacyl-[acyl-carrier protein] reductase: HSBAA_25370, HSBAA_27930, HSBAA_57410, HSBAA_65490.
(4) 3-Hydroxyglutaryl-[acp] methyl ester <=> Enoylglutaryl-[acp] methyl ester. 3-Hydroxyglutaryl-[acp] methyl ester <=> Enoylglutaryl-[acp] methyl ester + H2O (R10117, EC 4.2.1.59). Catalysed by 3-hydroxyacyl-[acyl-carrier-protein] dehydratase: fabZ.
(5) Enoylglutaryl-[acp] methyl ester <=> Glutaryl-[acp] methyl ester. Reaction R10118. No gene is listed for this step.
(6) Glutaryl-[acp] methyl ester <=> 3-Ketopimeloyl-[acp] methyl ester. Glutaryl-[acp] methyl ester + Malonyl-[acyl-carrier protein] <=> 3-Ketopimeloyl-[acp] methyl ester + CO2 + Acyl-carrier protein (R10119, EC 2.3.1.179, 2.3.1.41). Catalysed by 3-oxoacyl-[acyl-carrier-protein] synthase I: fabB; 3-oxoacyl-[acyl-carrier-protein] synthase II: fabF.
(7) 3-Ketopimeloyl-[acp] methyl ester <=> 3-Hydroxypimeloyl-[acp] methyl ester. 3-Ketopimeloyl-[acp] methyl ester + NADPH + H+ <=> 3-Hydroxypimeloyl-[acp] methyl ester + NADP+ (R10120, EC 1.1.1.100). Catalysed by 3-oxoacyl-[acyl-carrier protein] reductase: HSBAA_25370, HSBAA_27930, HSBAA_57410, HSBAA_65490.
(8) 3-Hydroxypimeloyl-[acp] methyl ester <=> Enoylpimeloyl-[acp] methyl ester. 3-Hydroxypimeloyl-[acp] methyl ester <=> Enoylpimeloyl-[acp] methyl ester + H2O (R10121, EC 4.2.1.59). Catalysed by 3-hydroxyacyl-[acyl-carrier-protein] dehydratase: fabZ.
(9) Enoylpimeloyl-[acp] methyl ester <=> Pimeloyl-[acyl-carrier protein] methyl ester. Reaction R10122. No gene is listed for this step.
(10) Pimeloyl-[acyl-carrier protein] methyl ester <=> Pimeloyl-[acyl-carrier protein]. Pimeloyl-[acyl-carrier protein] methyl ester + H2O <=> Pimeloyl-[acyl-carrier protein] + Methanol (R09725, EC 3.1.1.85). Catalysed by pimeloyl-[acyl-carrier protein] methyl ester esterase: HSBAA_08660.

Leucine degradation, leucine => acetoacetate + acetyl-CoA (module M00036, partly present):
(1) L-Leucine <=> 4-Methyl-2-oxopentanoate. Reaction R01090. No gene is listed for this step.
(2) 4-Methyl-2-oxopentanoate + Enzyme N6-(lipoyl)lysine => [Dihydrolipoyllysine-residue (2-methylpropanoyl)transferase] S-(3-methylbutanoyl)dihydrolipoyllysine. 4-Methyl-2-oxopentanoate + Thiamin diphosphate <=> 3-Methyl-1-hydroxybutyl-ThPP + CO2 (R07601, EC 1.2.4.4). Catalysed by 2-oxoisovalerate dehydrogenase E1 component subunit alpha: HSBAA_34940; 2-oxoisovalerate dehydrogenase E1 component subunit beta: HSBAA_34900. Then: 3-Methyl-1-hydroxybutyl-ThPP + Enzyme N6-(lipoyl)lysine <=> [Dihydrolipoyllysine-residue (2-methylpropanoyl)transferase] S-(3-methylbutanoyl)dihydrolipoyllysine + Thiamin diphosphate (R07602, EC 1.2.4.4). Catalysed by 2-oxoisovalerate dehydrogenase E1 component subunit alpha: HSBAA_34940; 2-oxoisovalerate dehydrogenase E1 component subunit beta: HSBAA_34900.
(3) [Dihydrolipoyllysine-residue (2-methylpropanoyl)transferase] S-(3-methylbutanoyl)dihydrolipoyllysine <=> 3-Methylbutanoyl-CoA + Enzyme N6-(dihydrolipoyl)lysine. Reaction R04097. No gene is listed for this step.
(4) Enzyme N6-(dihydrolipoyl)lysine <=> Enzyme N6-(lipoyl)lysine. Reaction R07618 (lpdG), as in step 6 of module M00009.
(5) From the product of step 3: 3-Methylbutanoyl-CoA <=> 3-Methylcrotonyl-CoA. 3-Methylbutanoyl-CoA + FAD <=> 3-Methylcrotonyl-CoA + FADH2 (R04095, EC 1.3.8.7). Catalysed by acyl-CoA dehydrogenase: HSBAA_20340, HSBAA_40780.
(6) 3-Methylcrotonyl-CoA <=> 3-Methylglutaconyl-CoA. ATP + 3-Methylcrotonyl-CoA + HCO3- <=> ADP + Orthophosphate + 3-Methylglutaconyl-CoA (R04138, EC 6.4.1.4). Catalysed by 3-methylcrotonyl-CoA carboxylase alpha subunit: accA (HSBAA_26370); 3-methylcrotonyl-CoA carboxylase beta subunit: liuB (HSBAA_26410).
(7) 3-Methylglutaconyl-CoA <=> (S)-3-Hydroxy-3-methylglutaryl-CoA. (S)-3-Hydroxy-3-methylglutaryl-CoA <=> 3-Methylglutaconyl-CoA + H2O (R02085, EC 4.2.1.18). Catalysed by methylglutaconyl-CoA hydratase: HSBAA_26390.
(8) (S)-3-Hydroxy-3-methylglutaryl-CoA <=> Acetoacetate. (S)-3-Hydroxy-3-methylglutaryl-CoA <=> Acetyl-CoA + Acetoacetate (R01360, EC 4.1.3.4). Catalysed by hydroxymethylglutaryl-CoA lyase: liuE (HSBAA_26350), HSBAA_57570.

Menaquinone biosynthesis, chorismate (+ polyprenyl-PP) => menaquinol (module M00116, partly present):
(1) Chorismate <=> Isochorismate (R01717, EC 5.4.4.2). Catalysed by menaquinone-specific isochorismate synthase: menF (HSBAA_59620).
(2) Isochorismate <=> 2-Succinyl-5-enolpyruvyl-6-hydroxy-3-cyclohexene-1-carboxylate. Isochorismate + 2-Oxoglutarate <=> 2-Succinyl-5-enolpyruvyl-6-hydroxy-3-cyclohexene-1-carboxylate + CO2 (R08165, EC 2.2.1.9). Catalysed by 2-succinyl-5-enolpyruvyl-6-hydroxy-3-cyclohexene-1-carboxylate synthase: HSBAA_59600.
(3) 2-Succinyl-5-enolpyruvyl-6-hydroxy-3-cyclohexene-1-carboxylate <=> (1R,6R)-6-Hydroxy-2-succinylcyclohexa-2,4-diene-1-carboxylate. 2-Succinyl-5-enolpyruvyl-6-hydroxy-3-cyclohexene-1-carboxylate <=> (1R,6R)-6-Hydroxy-2-succinylcyclohexa-2,4-diene-1-carboxylate + Pyruvate (R08166, EC 4.2.99.20). Catalysed by 2-succinyl-6-hydroxy-2,4-cyclohexadiene-1-carboxylate synthase: menH (HSBAA_59590).
(4) (1R,6R)-6-Hydroxy-2-succinylcyclohexa-2,4-diene-1-carboxylate <=> 2-Succinylbenzoate. 2-Succinylbenzoate + H2O <=> (1R,6R)-6-Hydroxy-2-succinylcyclohexa-2,4-diene-1-carboxylate (R04031, EC 4.2.1.113). Catalysed by o-succinylbenzoate synthase: HSBAA_59500.
(5) 2-Succinylbenzoate <=> 2-Succinylbenzoyl-CoA. Reaction R04030. No gene is listed for this step.
(6) 2-Succinylbenzoyl-CoA <=> 1,4-Dihydroxy-2-naphthoyl-CoA. 2-Succinylbenzoyl-CoA <=> 1,4-Dihydroxy-2-naphthoyl-CoA + H2O (R07263, EC 4.1.3.36). Catalysed by naphthoate synthase: menB (HSBAA_59510).
(7) 1,4-Dihydroxy-2-naphthoyl-CoA <=> 1,4-Dihydroxy-2-naphthoate. Reaction R07262. No gene is listed for this step.
(8) 1,4-Dihydroxy-2-naphthoate + all-trans-Polyprenyl diphosphate <=> Demethylmenaquinol. all-trans-Polyprenyl diphosphate + 1,4-Dihydroxy-2-naphthoate <=> Demethylmenaquinol + Diphosphate + CO2 (R10757, EC 2.5.1.74). Catalysed by 1,4-dihydroxy-2-naphthoate polyprenyltransferase: HSBAA_59630.
(9) Demethylmenaquinol <=> Menaquinol. Demethylmenaquinol + S-Adenosyl-L-methionine <=> Menaquinol + S-Adenosyl-L-homocysteine (R09736, EC 2.1.1.163). Catalysed by demethylmenaquinone methyltransferase / 2-methoxy-6-polyprenyl-1,4-benzoquinol methylase: ubiE (HSBAA_53480).

C5 isoprenoid biosynthesis, non-mevalonate pathway (module M00096, partly present):
(1) D-Glyceraldehyde 3-phosphate + Pyruvate <=> 1-Deoxy-D-xylulose 5-phosphate. Reaction R05636. No gene is listed for this step.
(2) 1-Deoxy-D-xylulose 5-phosphate <=> 2-C-Methyl-D-erythritol 4-phosphate. 2-C-Methyl-D-erythritol 4-phosphate + NADP+ <=> 1-Deoxy-D-xylulose 5-phosphate + NADPH + H+ (R05688, EC 1.1.1.267). Catalysed by 1-deoxy-D-xylulose-5-phosphate reductoisomerase: HSBAA_07360.
(3) 2-C-Methyl-D-erythritol 4-phosphate <=> 4-(Cytidine 5'-diphospho)-2-C-methyl-D-erythritol. 2-C-Methyl-D-erythritol 4-phosphate + CTP <=> 4-(Cytidine 5'-diphospho)-2-C-methyl-D-erythritol + Diphosphate (R05633, EC 2.7.7.60). Catalysed by 2-C-methyl-D-erythritol 4-phosphate cytidylyltransferase: ispD (HSBAA_49740).
(4) 4-(Cytidine 5'-diphospho)-2-C-methyl-D-erythritol <=> 2-Phospho-4-(cytidine 5'-diphospho)-2-C-methyl-D-erythritol. Reaction R05634. No gene is listed for this step.
(5) 2-Phospho-4-(cytidine 5'-diphospho)-2-C-methyl-D-erythritol <=> 2-C-Methyl-D-erythritol 2,4-cyclodiphosphate. 2-Phospho-4-(cytidine 5'-diphospho)-2-C-methyl-D-erythritol <=> 2-C-Methyl-D-erythritol 2,4-cyclodiphosphate + CMP (R05637, EC 4.6.1.12). Catalysed by 2-C-methyl-D-erythritol 2,4-cyclodiphosphate synthase: ispF (HSBAA_49730).
